One subsystem of Path2Models BMID000000140973, a genome-scale metabolic model of Allochromatium vinosum (strain ATCC 17899 / DSM 180 / NBRC 103801 / D): 4 reactions and 2 genes.
The model assigns no subsystems; reactions are grouped by the KEGG pathway of their KEGG reaction, so a group may be only a fragment of its pathway. Arrows are two-way because the pipeline did not curate directions.

- 2 5'-deoxyadenosine + 2 L-methionine zwitterion + a [lipoyl-carrier protein] N6-lipoyl-L-lysine <=> 2 S-adenosyl-L-methionine + Protein N6-(octanoyl)lysine + 2 a sulfur acceptor in the intracellular. protein N6-(octanoyl)lysine:sulfur sulfurtransferase (EC 2.8.1.8), encoded by Alvin_2543.
- apoprotein + octanoyl-[acyl-carrier protein] <=> Protein N6-(octanoyl)lysine + holo-[acyl-carrier protein] in the intracellular. octanoyl-[acp]:protein N6-octanoyltransferase (EC 2.3.1.181), encoded by Alvin_2867.
- holo-[acyl-carrier protein] + a [lipoyl-carrier protein] N6-lipoyl-L-lysine <=> Lipoyl-[acp] + apoprotein in the intracellular. lipoyl-[acp]:protein N6-lipoyltransferase (EC 2.3.1.181), encoded by Alvin_2867.
- 2 5'-deoxyadenosine + 2 L-methionine zwitterion + Lipoyl-[acp] <=> 2 S-adenosyl-L-methionine + 2 a sulfur acceptor + octanoyl-[acyl-carrier protein] in the intracellular. octanoyl-[acp]:sulfur sulfurtransferase (EC 2.8.1.8), encoded by Alvin_2543.

Genes: Alvin_2543, Alvin_2867

Subsystem: Lipoic acid metabolism